One subsystem of KBase model GCF_000237205.1, a genome-scale metabolic model of Simkania negevensis Z: 5 reactions and 3 genes.
The model file names no subsystems; reactions are grouped by the subsystem or pathway that their identifiers have in BiGG, VMH, KEGG or MetaCyc, so a group may be only a fragment of its pathway.

- Tartrate → H2O + Oxaloacetate in the cytosol. (R,R)-tartrate hydro-lyase (oxaloacetate-forming) (EC 4.2.1.32), encoded by SNE_RS02525 or SNE_RS02530.
- H2O + 10-Formyltetrahydrofolate → Formate + H+ + Tetrahydrofolate in the cytosol. 10-Formyltetrahydrofolate amidohydrolase (EC 3.5.1.10), encoded by SNE_RS03970.
- H2O + NAD + Glycolaldehyde → NADH + 2 H+ + Glycolate in the cytosol. glycolaldehyde:NAD+ oxidoreductase (EC 1.2.1.21), no gene assigned.
- NADP + Glycolate → NADPH + Glyoxalate + H+ in the cytosol. Glycolate:NADP+ oxidoreductase (EC 1.1.1.26, 1.1.1.79), no gene assigned.
- NADH + CO2 + NH3 + 5-10-Methylenetetrahydrofolate → NAD + Glycine + Tetrahydrofolate in the cytosol. glycine synthase (EC 1.4.4.2, 1.8.1.4, 2.1.2.10), no gene assigned.

Genes: SNE_RS02525, SNE_RS02530, SNE_RS03970

Subsystem: Glyoxylate and dicarboxylate metabolism